Path2Models BMID000000141578: Glycerophospholipid metabolism
Organism: Anaeromyxobacter dehalogenans (strain 2CP-C)
16 reactions and 35 genes.
The model assigns no subsystems; reactions are grouped by the KEGG pathway of their KEGG reaction, so a group may be only a fragment of its pathway. Arrows are two-way because the pipeline did not curate directions.

reaction | equation | compartment | EC | gene rule | PMID
CDP-diacylglycerol:L-serine 3-phosphatidyltransferase | H(+) + CMP + 3-sn-phosphatidyl-L-serine ⇌ a CDP-diacylglycerol + L-serine | intracellular | 2.7.8.8 | Adeh_3612 | -
CTP:phosphatidate cytidyltransferase | H(+) + diphosphate(3-) + a CDP-diacylglycerol ⇌ H(+) + a 1,2-diacylglycerol-3-phosphate + CTP(3-) | intracellular | 2.7.7.41 | Adeh_3584 or MetaCyc_GI2Z_3635_MONOMER | -
acyl-CoA:1-acyl-sn-glycerol-3-phosphate 2-O-acyltransferase | a 1,2-diacylglycerol-3-phosphate + CoA ⇌ 1-acyl-sn-glycerol 3-phosphate + acyl-CoA | intracellular | 2.3.1.51 | Adeh_0255 or Adeh_1600 or Adeh_2078 or Adeh_3927 or MetaCyc_GI2Z_257_MONOMER or MetaCyc_GI2Z_1624_MONOMER or MetaCyc_GI2Z_2107_MONOMER or MetaCyc_GI2Z_3985_MONOMER | -
acyl-CoA:sn-glycerol-3-phosphate 1-O-acyltransferase | CoA + 1-acyl-sn-glycerol 3-phosphate ⇌ acyl-CoA + sn-glycerol 3-phosphate(2-) | intracellular | 2.3.1.15 | Adeh_1289 or Adeh_2751 or Adeh_4194 or MetaCyc_GI2Z_2791_MONOMER or MetaCyc_GI2Z_1305_MONOMER | -
sn-Glycero-3-phosphoethanolamine glycerophosphohydrolase | H2O + sn-glycero-3-phosphoethanolamine zwitterion ⇌ H(+) + ethanolamine + sn-glycerol 3-phosphate(2-) | intracellular | 3.1.4.2, 3.1.4.46 | Adeh_0937 or Adeh_3985 | -
L-1-phosphatidylethanolamine:L-serine phosphatidyltransferase | ethanolamine + 3-sn-phosphatidyl-L-serine ⇌ sn-glycero-3-phosphoethanolamine zwitterion + L-serine | intracellular | 2.7.8.29 | Adeh_1509 | -
Phsophatidyl-L-serine carboxy-lyase | H(+) + 3-sn-phosphatidyl-L-serine ⇌ CO(2) + sn-glycero-3-phosphoethanolamine zwitterion | intracellular | 4.1.1.65 | Adeh_1509 or MetaCyc_GI2Z_1526_MONOMER | -
sn-Glycerol-3-phosphate:NAD+ 2-oxidoreductase | H(+) + NADH(2-) + glycerone phosphate ⇌ sn-glycerol 3-phosphate(2-) + NAD(+) | intracellular | 1.1.1.261, 1.1.1.8, 1.1.1.94 | Adeh_0396 | -
sn-Glycerol-3-phosphate:NADP+ 2-oxidoreductase | H(+) + NADPH + glycerone phosphate ⇌ NADP(+) + sn-glycerol 3-phosphate(2-) | intracellular | 1.1.1.261, 1.1.1.94 | Adeh_0396 or MetaCyc_GI2Z_399_MONOMER | -
sn-Glycerol-3-phosphate:(acceptor) 2-oxidoreductase | H(+) + sn-glycerol 3-phosphate(2-) + FAD ⇌ H(+) + FADH2 + glycerone phosphate | intracellular | 1.1.5.3, 1.1.99.5 | Adeh_2531 or Adeh_2532 | -
Phosphatidylglycerophosphate phosphohydrolase | H2O + 3-(3-sn-phosphatidyl)-sn-glycerol 1-phosphate ⇌ sn-glycerol 3-phosphate(2-) + phosphate | intracellular | 3.1.3.27 | Adeh_3613 or MetaCyc_GI2Z_3665_MONOMER | -
sn-Glycero-3-phosphocholine glycerophosphohydrolase | H2O + L-alpha-glycerophosphocholine ⇌ H(+) + sn-glycerol 3-phosphate(2-) + choline | intracellular | 3.1.4.2, 3.1.4.46 | Adeh_0937 or Adeh_3985 | -
CDP-diacylglycerol:sn-glycerol-3-phosphate 3-phosphatidyltransferase | H(+) + CMP + 3-(3-sn-phosphatidyl)-sn-glycerol 1-phosphate ⇌ a CDP-diacylglycerol + sn-glycerol 3-phosphate(2-) | intracellular | 2.7.8.5 | Adeh_1983 or Adeh_3563 or MetaCyc_GI2Z_3614_MONOMER | -
CDP-diacylglycerol:phosphatidylglycerol 3-phosphatidyltransferase | H(+) + CMP + a cardiolipin ⇌ a CDP-diacylglycerol + sn-glycerol 3-phosphate(2-) | intracellular | 2.7.8.-, 2.7.8.5 | Adeh_2057 or Adeh_4242 | -
R07390 | alditol + a cardiolipin ⇌ 2 sn-glycerol 3-phosphate(2-) | intracellular | 2.7.8.- | Adeh_2057 or Adeh_4242 or MetaCyc_GI2Z_2086_MONOMER or MetaCyc_GI2Z_4300_MONOMER | -
ATP:1,2-diacylglycerol 3-phosphotransferase | H(+) + a 1,2-diacylglycerol-3-phosphate + ADP ⇌ ATP + 1,2-diacyl-sn-glycerol | intracellular | 2.7.1.107 | MetaCyc_GI2Z_770_MONOMER or MetaCyc_GI2Z_1598_MONOMER | -

Genes: Adeh_3612, Adeh_0255, Adeh_1600, Adeh_2078, Adeh_3927, MetaCyc_GI2Z_257_MONOMER, MetaCyc_GI2Z_1624_MONOMER, MetaCyc_GI2Z_2107_MONOMER, MetaCyc_GI2Z_3985_MONOMER, Adeh_1289, Adeh_2751, Adeh_4194, MetaCyc_GI2Z_2791_MONOMER, MetaCyc_GI2Z_1305_MONOMER, Adeh_0937, Adeh_3985, Adeh_0396, MetaCyc_GI2Z_399_MONOMER, Adeh_2531, Adeh_2532, Adeh_3613, MetaCyc_GI2Z_3665_MONOMER, Adeh_3584, MetaCyc_GI2Z_3635_MONOMER, Adeh_1509, MetaCyc_GI2Z_1526_MONOMER, Adeh_1983, Adeh_3563, MetaCyc_GI2Z_3614_MONOMER, Adeh_2057, Adeh_4242, MetaCyc_GI2Z_2086_MONOMER, MetaCyc_GI2Z_4300_MONOMER, MetaCyc_GI2Z_770_MONOMER, MetaCyc_GI2Z_1598_MONOMER